GCF_000311745_Av (hariszaf/metabolic_toy_model): Tyrosine, Tryptophan, and Phenylalanine Metabolism
Organism: an organism or community that the file does not name
8 reactions and 7 genes.
The model file names no subsystems; reactions are grouped by the subsystem or pathway that their identifiers have in BiGG, VMH, KEGG or MetaCyc, so a group may be only a fragment of its pathway.

1. 3-deoxy-D-arabino-heptulosonate 7-phosphate synthetase, EC 2.5.1.54
   D-Erythrose 4-phosphate + H2O + Phosphoenolpyruvate => 2-Dehydro-3-deoxy-D-arabino-heptonate 7-phosphate + Phosphate  (cytosol)
   Genes: NZ_HE978531_1_1044

2. 3-dehydroquinate synthase, EC 4.2.3.4
   2-Dehydro-3-deoxy-D-arabino-heptonate 7-phosphate => 3-Dehydroquinate + Phosphate  (cytosol)
   Genes: NZ_HE978531_1_56

3. 3-dehydroquinate dehydratase, irreversible, EC 4.2.1.10
   3-Dehydroquinate => 3-Dehydroshikimate + H2O  (cytosol)
   Genes: NZ_HE978531_1_61 or NZ_HE978531_1_642

4. Shikimate dehydrogenase, EC 1.1.1.25, 1.1.1.282
   3-Dehydroshikimate + H+ + Nicotinamide adenine dinucleotide phosphate - reduced <=> Nicotinamide adenine dinucleotide phosphate + Shikimate  (cytosol)
   Genes: NZ_HE978531_1_60

5. 3-phosphoshikimate 1-carboxyvinyltransferase, EC 2.5.1.19
   Phosphoenolpyruvate + Shikimate 5-phosphate <=> 5-O-(1-Carboxyvinyl)-3-phosphoshikimate + Phosphate  (cytosol)

6. Chorismate synthase, EC 4.2.3.5
   5-O-(1-Carboxyvinyl)-3-phosphoshikimate => Chorismate + Phosphate  (cytosol)
   Genes: NZ_HE978531_1_1043

7. Chorismate mutase, EC 5.4.99.5
   Chorismate => Prephenate  (cytosol)
   Genes: NZ_HE978531_1_1041 or NZ_HE978531_1_1044

8. Prephenate dehydratase, EC 4.2.1.51, 4.2.1.91
   H+ + Prephenate => CO2 + H2O + Phenylpyruvate  (cytosol)
   Genes: NZ_HE978531_1_1041